One subsystem of RECON1 (escher/escher.github.io), a genome-scale metabolic model of Homo sapiens: 10 reactions and 17 genes.
The model file names no subsystems; reactions are grouped by the subsystem or pathway that their identifiers have in BiGG, VMH, KEGG or MetaCyc, so a group may be only a fragment of its pathway.

1. Fucokinase, EC 2.7.1.52
   L-Fucose + ATP → L-Fucose 1-phosphate + ADP + h(c)  (cytosol)
   Genes: FCSK

2. fucose-1-phosphate guanylyltransferase, EC 2.7.7.30
   L-Fucose 1-phosphate + GTP + h(c) ⇌ Diphosphate + GDP-L-fucose  (cytosol)
   Genes: FPGT

3. GDP-L-fucose synthase, EC 1.1.1.271
   NADPH + h(c) + GDP-4-dehydro-6-deoxy-D-mannose → GDP-L-fucose + NADP+  (cytosol)
   Genes: GFUS

4. D-sorbitol reductase, EC 1.1.1.19, 1.1.1.2, 1.1.1.21
   D-Glucose + NADPH + h(c) → NADP+ + D-Sorbitol  (cytosol)
   Genes: AKR1B1 or AKR1A1 or AKR1A1 or AKR7A2

5. D-sorbitol dehydrogenase (D-fructose producing), EC 1.1.1.14, 1.1.1.15
   NAD+ + D-Sorbitol → D-Fructose + NADH + h(c)  (cytosol)
   Genes: SORD

6. ketohexokinase, EC 2.7.1.3
   D-Fructose + ATP → D-Fructose 1-phosphate + h(c) + ADP  (cytosol)
   Genes: KHK or KHK

7. D-Fructose 1-phosphate D-glyceraldehyde-3-phosphate-lyase, EC 4.1.2.13
   D-Fructose 1-phosphate ⇌ Dihydroxyacetone phosphate + D-Glyceraldehyde  (cytosol)
   Genes: ALDOA or ALDOB or ALDOA or ALDOA or ALDOC

8. triokinase, EC 2.7.1.28
   D-Glyceraldehyde + ATP → ADP + h(c) + Glyceraldehyde 3-phosphate  (cytosol)

9. Fructose-2,6-bisphosphate 2-phosphatase, EC 3.1.3.46
   D-Fructose 2,6-bisphosphate + H2O → Phosphate + D-Fructose 6-phosphate  (cytosol)
   Genes: PFKFB1 or PFKFB2 or PFKFB3 or PFKFB4 or FBP2 or FBP1

10. 6-phosphofructo-2-kinase, EC 2.7.1.105
   ATP + D-Fructose 6-phosphate → h(c) + D-Fructose 2,6-bisphosphate + ADP  (cytosol)
   Genes: PFKFB1 or PFKFB2 or PFKFB3 or PFKFB4

Genes: FPGT, ALDOA, ALDOB, ALDOC, PFKFB1, PFKFB2, PFKFB3, PFKFB4, FBP2, FBP1, FCSK, GFUS, KHK, SORD, AKR1B1, AKR1A1, AKR7A2

Subsystem: Fructose and mannose metabolism